A KEGG organism pathway
Organism: Sulfitobacter sp. S190 (Prokaryotes > Bacteria > Alphaproteobacteria > Sulfitobacter)
Derived from the reference map by orthology, which does not show that the pathway is active here.
Only part of this genome's gene assignments is listed here.

[Reactions]
  L-Tyrosine <=> 3-(4-Hydroxyphenyl)pyruvate. L-Tyrosine + 2-Oxoglutarate <=> 3-(4-Hydroxyphenyl)pyruvate + L-Glutamate (R00734, EC 2.6.1.1, 2.6.1.9). Catalysed by aspartate aminotransferase: K3756_12340; aspartate aminotransferase: K3756_01590; histidinol-phosphate aminotransferase: hisC (K3756_03700), K3756_05685.
  Prephenate => 3-(4-Hydroxyphenyl)pyruvate. Prephenate + NAD+ <=> 3-(4-Hydroxyphenyl)pyruvate + CO2 + NADH + H+ (R01728, EC 1.3.1.12). Catalysed by cyclohexadieny/prephenate dehydrogenase: K3756_03705.

Name of this pathway: Novobiocin biosynthesis - Sulfitobacter sp. S190
KEGG pathway susq00401
Class: Metabolism > Biosynthesis of other secondary metabolites
